One subsystem of iAsp (maureencarey/paradigm), a genome-scale metabolic model of an organism or community that the file does not name: 3 reactions and 1 gene.
The model file names no subsystems; reactions are grouped by the subsystem or pathway that their identifiers have in BiGG, VMH, KEGG or MetaCyc, so a group may be only a fragment of its pathway.

reaction | equation | compartment | EC | gene rule | PMID
UDP N acetylglucosamine 4 epimerase | UDP-N-acetyl-D-glucosamine -> UDP N acetyl D galactosamine | cytoplasm | 5.1.3.2, 5.1.3.7 | - | -
N acetylglucosamine 6 phosphate synthase | Acetyl-CoA + D-Glucosamine 6-phosphate -> N-Acetyl-D-glucosamine 6-phosphate + Coenzyme A + H+ | cytoplasm | 2.3.1.4 | A8A55_0516 | -
Phosphoacetylglucosamine mutase | N-Acetyl-D-glucosamine 6-phosphate -> N-Acetyl-D-glucosamine 1-phosphate | cytoplasm | 5.4.2.3 | - | -

Subsystem: Aminosugars metabolism